Pathway: Lysine degradation - Salmonella enterica subsp. enterica serovar Enteritidis EC20090531
KEGG pathway senq00310
Organism: Salmonella enterica subsp. enterica serovar Enteritidis EC20090531 (Prokaryotes > Bacteria > Enterobacteria > Salmonella)
Genes are placed on KEGG's reference pathway by orthology. The organism may not use every step.
Class: Metabolism > Amino acid metabolism

Lysine degradation, bacteria, L-lysine => succinate (module M00956, complete in this genome)
1. L-Lysine => Cadaverine. L-Lysine <=> Cadaverine + CO2 (R00462, EC 4.1.1.18). Catalysed by lysine decarboxylase: AU40_01360, AU40_14470.
2. Cadaverine => 5-Aminopentanal. Cadaverine + 2-Oxoglutarate <=> 5-Aminopentanal + L-Glutamate (R12214, EC 2.6.1.82). Catalysed by putrescine aminotransferase: AU40_17555.
3. 5-Aminopentanal => 5-Aminopentanoate. 5-Aminopentanal + NAD+ + H2O <=> 5-Aminopentanoate + NADH + H+ (R12215, EC 1.2.1.19). Catalysed by aminobutyraldehyde dehydrogenase: AU40_08455.
4. 5-Aminopentanoate <=> 5-Oxopentanoate. 5-Aminopentanoate + 2-Oxoglutarate <=> 5-Oxopentanoate + L-Glutamate (R02274, EC 2.6.1.48). Catalysed by 4-aminobutyrate aminotransferase / (S)-3-amino-2-methylpropionate transaminase / 5-aminovalerate transaminase: AU40_15065.
5. 5-Oxopentanoate <=> Glutarate. 5-Oxopentanoate + NAD+ + H2O <=> Glutarate + NADH + H+ (R02401, EC 1.2.1.20). Catalysed by succinate-semialdehyde dehydrogenase / glutarate-semialdehyde dehydrogenase: gabD (AU40_15060), AU40_24715.
6. Glutarate + 2-Oxoglutarate => (S)-2-Hydroxyglutarate + Succinate. Glutarate + 2-Oxoglutarate + Oxygen <=> (S)-2-Hydroxyglutarate + Succinate + CO2 (R12216, EC 1.14.11.64). Catalysed by glutarate dioxygenase: AU40_15050.
7. (S)-2-Hydroxyglutarate => 2-Oxoglutarate. (S)-2-Hydroxyglutarate + Quinone <=> 2-Oxoglutarate + Hydroquinone (R12217, EC 1.1.5.13). Catalysed by (S)-2-hydroxyglutarate dehydrogenase: AU40_15055.

Lysine degradation, bacteria, L-lysine => glutarate => succinate/acetyl-CoA (module M00957, partly present)
1. L-Lysine => 5-Aminopentanamide. Reaction R00449. No gene is listed for this step.
2. 5-Aminopentanamide => 5-Aminopentanoate. Reaction R02273. No gene is listed for this step.
3. 5-Aminopentanoate <=> 5-Oxopentanoate. Reaction R02274 (AU40_15065), as in step 4 of module M00956.
4. 5-Oxopentanoate <=> Glutarate. Reaction R02401 (gabD, AU40_24715), as in step 5 of module M00956.
5. Glutarate + 2-Oxoglutarate => (S)-2-Hydroxyglutarate + Succinate. Reaction R12216 (AU40_15050), as in step 6 of module M00956.
6. (S)-2-Hydroxyglutarate => 2-Oxoglutarate. Reaction R12217 (AU40_15055), as in step 7 of module M00956.
7. From the product of step 4: Glutarate => Glutaryl-CoA. Reaction R13035. No gene is listed for this step.
8. Glutaryl-CoA => Crotonoyl-CoA. Reaction R02488. No gene is listed for this step.
9. Crotonoyl-CoA => (S)-3-Hydroxybutanoyl-CoA. (S)-3-Hydroxybutanoyl-CoA <=> Crotonoyl-CoA + H2O (R03026, EC 4.2.1.17). Catalysed by 3-hydroxyacyl-CoA dehydrogenase / enoyl-CoA hydratase / 3-hydroxybutyryl-CoA epimerase: fadJ (AU40_13425); 3-hydroxyacyl-CoA dehydrogenase / enoyl-CoA hydratase / 3-hydroxybutyryl-CoA epimerase / enoyl-CoA isomerase: fadB (AU40_21785).
10. (S)-3-Hydroxybutanoyl-CoA <=> Acetoacetyl-CoA. (S)-3-Hydroxybutanoyl-CoA + NAD+ <=> Acetoacetyl-CoA + NADH + H+ (R01975, EC 1.1.1.35). Catalysed by 3-hydroxyacyl-CoA dehydrogenase / enoyl-CoA hydratase / 3-hydroxybutyryl-CoA epimerase: fadJ; 3-hydroxyacyl-CoA dehydrogenase / enoyl-CoA hydratase / 3-hydroxybutyryl-CoA epimerase / enoyl-CoA isomerase: fadB.
11. Acetoacetyl-CoA => Acetyl-CoA. 2 Acetyl-CoA <=> CoA + Acetoacetyl-CoA (R00238, EC 2.3.1.9). Catalysed by acetyl-CoA C-acetyltransferase: AU40_16375.

Further reactions
- L-Lysine <=> D-Lysine (R00460, EC 5.1.1.10). Catalysed by amino-acid racemase: AU40_16355.
- 2-Oxoadipate => (R)-2-Hydroxyglutarate. 2-Oxoadipate + Oxygen <=> (R)-2-Hydroxyglutarate + CO2 (R13011, EC 1.13.11.93). Catalysed by 2-oxoadipate dioxygenase/decarboxylase: AU40_08305.
- (R)-2-Hydroxyglutarate <=> 2-Oxoglutarate (R13036, EC 1.1.-.-). Catalysed by (R)-2-hydroxyglutarate dehydrogenase: AU40_09705.
- [Dihydrolipoyllysine-residue succinyltransferase] S-glutaryldihydrolipoyllysine => Glutaryl-CoA. Glutaryl-CoA + Enzyme N6-(dihydrolipoyl)lysine <=> CoA + [Dihydrolipoyllysine-residue succinyltransferase] S-glutaryldihydrolipoyllysine (R02571, EC 2.3.1.61). Catalysed by 2-oxoglutarate dehydrogenase E2 component (dihydrolipoamide succinyltransferase): AU40_03935.
- Enzyme N6-(dihydrolipoyl)lysine => Enzyme N6-(lipoyl)lysine. Enzyme N6-(dihydrolipoyl)lysine + NAD+ <=> Enzyme N6-(lipoyl)lysine + NADH + H+ (R07618, EC 1.8.1.4). Catalysed by dihydrolipoyl dehydrogenase: AU40_00920.
- D-Lysine => Cadaverine. D-Lysine <=> Cadaverine + CO2 (R12305, EC 4.1.1.116). Catalysed by D-ornithine/D-lysine decarboxylase: AU40_13270.

Modules complete in this genome
- Lysine degradation, bacteria, L-lysine => succinate (M00956)
